O-glycan degradation in Escherichia coli KTE161
Subsystem of AGORA2 Escherichia coli KTE161, a genome-scale metabolic model of Escherichia coli KTE161, version 2.01. It holds 5 reactions and 2 genes.

1. GD1b synthase (GD1BS)
   CMP-N-acetyl-beta-neuraminate(2-) + ganglioside GM1 ⇌ CMP + GD1b + H+  (cytosol)
   Genes: A31G_RS10895

2. GD2 synthase (GD2S)
   N-Acetyl-D-galactosaminyl-1,4-beta-N-acetylneuraminyl-2,3-alpha-D- galactosyl-1,4-beta-D-glucosylceramide + CMP-N-acetyl-beta-neuraminate(2-) ⇌ CMP + GD2 + H+  (cytosol)
   Genes: A31G_RS10895

3. GQ1 synthase (GQ1S)
   CMP-N-acetyl-beta-neuraminate(2-) + GT1a ⇌ CMP + GQ1 + H+  (cytosol)
   Genes: A31G_RS10895

4. GT1b synthase (GT1BS)
   CMP-N-acetyl-beta-neuraminate(2-) + N-acetylneuraminosyl-D-galactosyl-N-acetyl-D-galactosaminyl-(N-acetylneuraminosyl)-D-galactosyl-D-glucosylceramide dianion ⇌ CMP + GT1b + H+  (cytosol)
   Genes: A31G_RS10895

5. Sialidase, Cytosol (Neu2) (NEU23)
   GT1b + H2O → N-acetylneuraminate + GD1b  (cytosol)
   Genes: WP_000871482.1
   MetaNetX MNXR85310